# Metabolic pathways - Sphingobacterium sp. ML3W (part 6 of 6)
KEGG pathway sht01100
Organism: Sphingobacterium sp. ML3W (Prokaryotes > Bacteria > Bacteroidota > Sphingobacterium)
Projected from a reference pathway through KEGG orthologs, so not all of it need apply to this organism.

Further reactions:
  Naringenin 7-O-beta-D-glucoside <=> Naringin. Naringin + H2O <=> Naringenin 7-O-beta-D-glucoside + beta-L-Rhamnose (R13064, EC 3.2.1.40). Catalysed by alpha-L-rhamnosidase: KO02_09515, KO02_17070.
  Naringenin <=> Naringenin 7-O-beta-D-glucoside. Naringenin 7-O-beta-D-glucoside + H2O <=> Naringenin + beta-D-Glucose (R13081, EC 3.2.1.21). Catalysed by beta-glucosidase: KO02_03310, KO02_09520; beta-glucosidase: KO02_16030.
  N-Acetylneuraminate <=> N-Acetyl-D-mannosamine. N-Acetylneuraminate <=> N-Acetyl-D-mannosamine + Pyruvate (R01811, EC 4.1.3.3). Catalysed by N-acetylneuraminate lyase: KO02_01195, KO02_14005.
  (S)-4-Hydroxymandelonitrile <=> Dhurrin. Dhurrin + H2O <=> (S)-4-Hydroxymandelonitrile + beta-D-Glucose (R10035, EC 3.2.1.21). Catalysed by beta-glucosidase: KO02_03310, KO02_09520; beta-glucosidase: KO02_16030.
  3-Dehydrosphinganine <=> Oxidized ceramide. 3-Dehydrosphinganine + Acyl-CoA <=> Oxidized ceramide + CoA (R13552, EC 2.3.1.-). Catalysed by bacterial ceramide synthase: KO02_19350.
  N-Acylsphingosine <=> Glucosylceramide. Glucosylceramide + H2O <=> D-Glucose + N-Acylsphingosine (R01498, EC 3.2.1.45). Catalysed by glucosylceramidase: KO02_21305.
  Galactosylceramide <=> GM4. Galactosylceramide + N-Acetylneuraminate <=> GM4 + H2O (R04018, EC 3.2.1.18). Catalysed by sialidase-1: KO02_01165.
  Galactosylceramide <=> Sulfatide. Sulfatide + H2O <=> Galactosylceramide + Sulfate (R04856, EC 3.1.6.8). Catalysed by arylsulfatase A: KO02_02015, KO02_15530.
  Reduced FMN <=> Prenylated FMNH2. Dimethylallyl phosphate + Reduced FMN <=> Prenylated FMNH2 + Orthophosphate (R11225, EC 2.5.1.129). Catalysed by flavin prenyltransferase: KO02_06895.
  L-Ribulose 5-phosphate <=> L-Ribulose. ATP + L-Ribulose <=> ADP + L-Ribulose 5-phosphate (R02439, EC 2.7.1.16). Catalysed by L-ribulokinase: KO02_20265.
  Trimethylamine <=> Trimethylamine N-oxide. Trimethylamine + NADPH + H+ + Oxygen <=> Trimethylamine N-oxide + NADP+ + H2O (R05623, EC 1.14.13.148). Catalysed by trimethylamine monooxygenase: KO02_08030.
  (GalNAc)2 (GlcA)1 (S)2 <=> DWA-2. G12336 + H2O <=> DWA-2 + N-Acetylgalactosamine 4-sulfate (R07825, EC 3.2.1.35). Catalysed by hyaluronoglucosaminidase: KO02_20065.
  D-Galactaro-1,4-lactone <=> 5-Dehydro-4-deoxy-D-glucarate (R10847, EC 5.5.1.27). Catalysed by D-galactarolactone cycloisomerase: KO02_11610, KO02_15740.
  Propanoate <=> Propanoyl-CoA. ATP + Propanoate + CoA <=> AMP + Diphosphate + Propanoyl-CoA (R00925, EC 6.2.1.1). Catalysed by acetyl-CoA synthetase: KO02_19945.
  D-Tagatose 6-phosphate <=> D-Tagatose 1,6-bisphosphate. D-Tagatose 6-phosphate + ATP <=> D-Tagatose 1,6-bisphosphate + ADP (R03236, EC 2.7.1.11). Catalysed by 6-phosphofructokinase 1: KO02_11070, KO02_22975; 6-phosphofructokinase 2: KO02_09200.
  D-Tagatose 6-phosphate <=> D-Tagatose 1,6-bisphosphate. CTP + D-Tagatose 6-phosphate <=> CDP + D-Tagatose 1,6-bisphosphate (R03237, EC 2.7.1.11). Catalysed by 6-phosphofructokinase 1: KO02_11070, KO02_22975; 6-phosphofructokinase 2: KO02_09200.
  D-Tagatose 6-phosphate <=> D-Tagatose 1,6-bisphosphate. UTP + D-Tagatose 6-phosphate <=> UDP + D-Tagatose 1,6-bisphosphate (R03238, EC 2.7.1.11). Catalysed by 6-phosphofructokinase 1: KO02_11070, KO02_22975; 6-phosphofructokinase 2: KO02_09200.
  D-Tagatose 6-phosphate <=> D-Tagatose 1,6-bisphosphate. ITP + D-Tagatose 6-phosphate <=> IDP + D-Tagatose 1,6-bisphosphate (R03239, EC 2.7.1.11). Catalysed by 6-phosphofructokinase 1: KO02_11070, KO02_22975; 6-phosphofructokinase 2: KO02_09200.
  4-Aminobutyraldehyde <=> 4-Aminobutanoate. 4-Aminobutyraldehyde + NADP+ + H2O <=> 4-Aminobutanoate + NADPH + H+ (R01986, EC 1.2.1.3). Catalysed by aldehyde dehydrogenase (NAD+): KO02_13955.
  4-Aminobutyraldehyde <=> 4-Aminobutanoate. 4-Aminobutyraldehyde + NAD+ + H2O <=> 4-Aminobutanoate + NADH + H+ (R02549, EC 1.2.1.3). Catalysed by aldehyde dehydrogenase (NAD+): KO02_13955.
  L-Glutamate 5-semialdehyde <=> L-Glutamate. L-Glutamate 5-semialdehyde + NAD+ + H2O <=> L-Glutamate + NADH + H+ (R00245, EC 1.2.1.88). Catalysed by 1-pyrroline-5-carboxylate dehydrogenase: KO02_02635.
  3'-Phosphoadenylyl sulfate <=> Adenylyl sulfate. 3'-Phosphoadenylyl sulfate + H2O <=> Adenylyl sulfate + Orthophosphate (R00508, EC 3.1.3.7). Catalysed by bifunctional oligoribonuclease and PAP phosphatase NrnA: KO02_19410.
  D-Galactose <=> D-Tagatose (R13545, EC 5.3.1.4). Catalysed by L-arabinose isomerase: KO02_20255.
  Arabinan <=> L-Arabinose. Arabinan + H2O <=> Arabinan + L-Arabinose (R01762, EC 3.2.1.55). Catalysed by alpha-L-arabinofuranosidase: KO02_10260.
  Lactose <=> alpha-D-Glucose + D-Galactose. Lactose + H2O <=> alpha-D-Glucose + D-Galactose (R01678, EC 3.2.1.23). Catalysed by beta-galactosidase: KO02_02550, KO02_03030.
  Raffinose <=> Sucrose. Raffinose + H2O <=> D-Galactose + Sucrose (R01103, EC 3.2.1.22). Catalysed by alpha-galactosidase: KO02_17650.
  Melibiose <=> D-Glucose. Melibiose + H2O <=> D-Galactose + D-Glucose (R01101, EC 3.2.1.22). Catalysed by alpha-galactosidase: KO02_17650.
  D-Gal alpha 1->6D-Gal alpha 1->6D-Glucose <=> D-Galactose. D-Gal alpha 1->6D-Gal alpha 1->6D-Glucose + H2O <=> D-Galactose + Melibiose (R05549, EC 3.2.1.22). Catalysed by alpha-galactosidase: KO02_17650.
  Raffinose <=> Stachyose. Stachyose + H2O <=> Raffinose + D-Galactose (R03634, EC 3.2.1.22). Catalysed by alpha-galactosidase: KO02_17650.
  sn-Glycerol 3-phosphate <=> Glycerone phosphate. sn-Glycerol 3-phosphate + NAD+ <=> Glycerone phosphate + NADH + H+ (R00842, EC 1.1.1.94). Catalysed by glycerol-3-phosphate dehydrogenase (NAD(P)+): KO02_09675.
  sn-Glycerol 3-phosphate <=> Glycerone phosphate. sn-Glycerol 3-phosphate + NADP+ <=> Glycerone phosphate + NADPH + H+ (R00844, EC 1.1.1.94). Catalysed by glycerol-3-phosphate dehydrogenase (NAD(P)+): KO02_09675.
  sn-Glycerol 3-phosphate <=> Glycerol. ATP + Glycerol <=> ADP + sn-Glycerol 3-phosphate (R00847, EC 2.7.1.30). Catalysed by glycerol kinase: glpK (KO02_14385).
  sn-Glycerol 3-phosphate <=> Glycerone phosphate. sn-Glycerol 3-phosphate + FAD <=> Glycerone phosphate + FADH2 (R00848, EC 1.1.5.3). Catalysed by glycerol-3-phosphate dehydrogenase: KO02_14380.
  sn-Glycerol 3-phosphate <=> 1-Acyl-sn-glycerol 3-phosphate. Acyl phosphate + sn-Glycerol 3-phosphate <=> 1-Acyl-sn-glycerol 3-phosphate + Orthophosphate (R12241, EC 2.3.1.275). Catalysed by acyl phosphate:glycerol-3-phosphate acyltransferase: KO02_11765.
  1,2-Diacyl-sn-glycerol <=> Phosphatidate. ATP + 1,2-Diacyl-sn-glycerol <=> ADP + Phosphatidate (R02240, EC 2.7.1.107). Catalysed by diacylglycerol kinase (ATP): KO02_12010.
  N-Acetyl-D-glucosamine 6-phosphate <=> D-Glucosamine 6-phosphate. N-Acetyl-D-glucosamine 6-phosphate + H2O <=> D-Glucosamine 6-phosphate + Acetate (R02059, EC 3.5.1.25). Catalysed by N-acetylglucosamine-6-phosphate deacetylase: KO02_21015.
  N-Acetyl-D-glucosamine 6-phosphate <=> N-Acetylmuramic acid 6-phosphate. (R)-Lactate + N-Acetyl-D-glucosamine 6-phosphate <=> N-Acetylmuramic acid 6-phosphate + H2O (R08555, EC 4.2.1.126). Catalysed by N-acetylmuramic acid 6-phosphate etherase: KO02_20960.
  Phytic acid <=> D-myo-Inositol 1,2,4,5,6-pentakisphosphate. Phytic acid + H2O <=> D-myo-Inositol 1,2,4,5,6-pentakisphosphate + Orthophosphate (R03371, EC 3.1.3.8). Catalysed by 3-phytase: KO02_16870.
  Lactosylceramide <=> Globotriaosylceramide. H2O + Globotriaosylceramide <=> D-Galactose + Lactosylceramide (R05961, EC 3.2.1.22). Catalysed by alpha-galactosidase: KO02_17650.
  Globotriaosylceramide <=> Globoside. H2O + Globoside <=> N-Acetyl-D-galactosamine + Globotriaosylceramide (R05963, EC 3.2.1.52). Catalysed by hexosaminidase: KO02_02915, KO02_03255.
  GM3 <=> GM2. GM2 + H2O <=> GM3 + N-Acetyl-D-galactosamine (R06004, EC 3.2.1.52). Catalysed by hexosaminidase: KO02_02915, KO02_03255.
  5-Dehydro-4-deoxy-D-glucuronate <=> (4S)-4,6-Dihydroxy-2,5-dioxohexanoate (R04383, EC 5.3.1.17). Catalysed by 4-deoxy-L-threo-5-hexosulose-uronate ketol-isomerase: KO02_00965.
  4-Deoxy-L-threo-hex-4-enopyranuronate <=> 5-Dehydro-4-deoxy-D-glucuronate (R13196, EC 4.2.99.25). Catalysed by unsaturated pyranuronate lyase: KO02_11240.
  Cardiolipin <=> Phosphatidylglycerol. 2 Phosphatidylglycerol <=> Cardiolipin + Glycerol (R07390, EC 2.7.8.-). Catalysed by cardiolipin synthase A/B: KO02_05475.
  D-Glucose 6-phosphate <=> D-Glucose. ATP + D-Glucose <=> ADP + D-Glucose 6-phosphate (R00299, EC 2.7.1.2). Catalysed by glucokinase: KO02_11180.
  D-Glucose 6-phosphate <=> D-Fructose 6-phosphate (R00771, EC 5.3.1.9). Catalysed by glucose-6-phosphate isomerase: pgi.
  D-Glucose 6-phosphate <=> 1D-myo-Inositol 3-phosphate (R07324, EC 5.5.1.4). Catalysed by myo-inositol-1-phosphate synthase: KO02_11315.
  Lactosylceramide <=> Glucosylceramide. Lactosylceramide + H2O <=> Glucosylceramide + D-Galactose (R03355, EC 3.2.1.23). Catalysed by beta-galactosidase: KO02_02550, KO02_03030.
  Lactosylceramide sulfate <=> Gangliotriaosylceramide-II3 sulfate. Gangliotriaosylceramide-II3 sulfate + H2O <=> Lactosylceramide sulfate + N-Acetyl-D-galactosamine (R12963, EC 3.2.1.52). Catalysed by hexosaminidase: KO02_02915, KO02_03255.
  Lactosylceramide <=> Lactosylceramide sulfate. Lactosylceramide sulfate + H2O <=> Lactosylceramide + Sulfate (R12961, EC 3.1.6.8). Catalysed by arylsulfatase A: KO02_02015, KO02_15530.
  Glutathione <=> Cys-Gly. Glutathione + H2O <=> Cys-Gly + L-Glutamate (R00494, EC 3.4.19.13). Catalysed by gamma-glutamyltranspeptidase / glutathione hydrolase: KO02_02105.
  Cys-Gly <=> Glycine + L-Cysteine. Cys-Gly + H2O <=> L-Cysteine + Glycine (R00899, EC 3.4.11.1, 3.4.13.-). Catalysed by leucyl aminopeptidase: KO02_22380; dipeptidase D: KO02_08720.
  Glutathione <=> (5-L-Glutamyl)-L-amino acid. Glutathione + L-Amino acid <=> Cys-Gly + (5-L-Glutamyl)-L-amino acid (R01262, EC 2.3.2.2). Catalysed by gamma-glutamyltranspeptidase / glutathione hydrolase: KO02_02105.
  R-S-Glutathione <=> R-S-Cysteinylglycine. R-S-Glutathione + H2O <=> R-S-Cysteinylglycine + L-Glutamate (R03916, EC 2.3.2.2). Catalysed by gamma-glutamyltranspeptidase / glutathione hydrolase: KO02_02105.
  R-S-Cysteinylglycine <=> S-Substituted L-cysteine. R-S-Cysteinylglycine + H2O <=> S-Substituted L-cysteine + Glycine (R04951, EC 3.4.11.1, 3.4.13.-). Catalysed by leucyl aminopeptidase: KO02_22380; dipeptidase D: KO02_08720.
  Glutathione disulfide <=> Glutathione. Hydrogen peroxide + 2 Glutathione <=> Glutathione disulfide + 2 H2O (R00274, EC 1.11.1.9). Catalysed by glutathione peroxidase: KO02_05510, KO02_12020.
  L-Fucono-1,5-lactone <=> L-Fuconate. L-Fucono-1,5-lactone + H2O <=> L-Fuconate (R10689, EC 3.1.1.120). Catalysed by L-fucono-1,5-lactonase: KO02_11050.
  4-Hydroxy-2-oxoglutarate <=> Glyoxylate. 4-Hydroxy-2-oxoglutarate <=> Pyruvate + Glyoxylate (R00470, EC 4.1.3.42). Catalysed by 2-dehydro-3-deoxyphosphogluconate aldolase / (4S)-4-hydroxy-2-oxoglutarate aldolase: KO02_00030.
  L-Asparagine <=> L-Aspartate. ATP + L-Aspartate + Ammonia <=> AMP + Diphosphate + L-Asparagine (R00483, EC 6.3.1.1). Catalysed by aspartate--ammonia ligase: KO02_14095.
  L-Asparagine <=> L-Aspartate. L-Asparagine + H2O <=> L-Aspartate + Ammonia (R00485, EC 3.5.1.1). Catalysed by L-asparaginase: KO02_19435.
  L-Asparagine <=> L-Aspartate. ATP + L-Aspartate + L-Glutamine + H2O <=> AMP + Diphosphate + L-Asparagine + L-Glutamate (R00578, EC 6.3.5.4). Catalysed by asparagine synthase (glutamine-hydrolysing): asnB (KO02_06100).
  ITP <=> IMP. ITP + H2O <=> IMP + Diphosphate (R00720, EC 3.6.1.66). Catalysed by XTP/dITP diphosphohydrolase: KO02_03585.
  ITP <=> IDP. ATP + IDP <=> ADP + ITP (R00722, EC 2.7.4.6). Catalysed by nucleoside-diphosphate kinase: KO02_01885.
  Ethanol <=> Acetaldehyde. Ethanol + NADP+ <=> Acetaldehyde + NADPH + H+ (R00746, EC 1.1.1.2). Catalysed by alcohol dehydrogenase (NADP+): KO02_03080, KO02_10450.
  Mannitol <=> D-Fructose. Mannitol + NAD+ <=> D-Fructose + NADH + H+ (R00868, EC 1.1.1.67). Catalysed by mannitol 2-dehydrogenase: KO02_06655.
  Dolichyl phosphate D-mannose <=> GDP-mannose + Dolichyl phosphate. GDP-mannose + Dolichyl phosphate <=> GDP + Dolichyl phosphate D-mannose (R01009, EC 2.4.1.83). Catalysed by dolichol-phosphate mannosyltransferase: KO02_11855.
  ADP-ribose <=> D-Ribose 5-phosphate. ADP-ribose + H2O <=> AMP + D-Ribose 5-phosphate (R01054, EC 3.6.1.13, 3.6.1.-). Catalysed by ADP-ribose diphosphatase: KO02_01125.
  O-Acetyl-L-homoserine <=> L-Homocysteine. O-Acetyl-L-homoserine + Hydrogen sulfide <=> L-Homocysteine + Acetate (R01287, EC 2.5.1.49). Catalysed by O-acetylhomoserine (thiol)-lyase: KO02_12830.
  2-Oxosuccinamate <=> Oxaloacetate. 2-Oxosuccinamate + H2O <=> Oxaloacetate + Ammonia (R00348, EC 3.5.1.3). Catalysed by omega-amidase: KO02_19835.
  1,4-beta-D-Xylan <=> D-Xylose. D-Xylose + 1,4-beta-D-Xylan <=> 1,4-beta-D-Xylan + H2O (R01433, EC 3.2.1.37). Catalysed by xylan 1,4-beta-xylosidase: KO02_13660.
  D-Xylose <=> D-Xylulose (R01432, EC 5.3.1.5). Catalysed by xylose isomerase: KO02_16905.
  Deoxycytidine <=> dCMP. dCMP + H2O <=> Deoxycytidine + Orthophosphate (R01664, EC 3.1.3.5). Catalysed by 5'-nucleotidase: KO02_14645; 5'/3'-nucleotidase: KO02_00975, KO02_10790.
  Deoxycytidine <=> dCMP. ATP + Deoxycytidine <=> ADP + dCMP (R01666, EC 2.7.1.74). Catalysed by deoxyadenosine/deoxycytidine kinase: KO02_08855.
  Pyridoxal <=> Pyridoxamine. Pyridoxamine + H2O + Oxygen <=> Pyridoxal + Ammonia + Hydrogen peroxide (R01710, EC 1.4.3.5). Catalysed by pyridoxamine 5'-phosphate oxidase: KO02_11840.
  Pyridoxal <=> Pyridoxine. Pyridoxine + Oxygen <=> Pyridoxal + Hydrogen peroxide (R01711, EC 1.4.3.5). Catalysed by pyridoxamine 5'-phosphate oxidase: KO02_11840.
  (R)-S-Lactoylglutathione <=> (R)-Lactate. (R)-S-Lactoylglutathione + H2O <=> Glutathione + (R)-Lactate (R01736, EC 3.1.2.6). Catalysed by hydroxyacylglutathione hydrolase: KO02_23405.
  O-Acetyl-L-homoserine <=> L-Homoserine. Acetyl-CoA + L-Homoserine <=> CoA + O-Acetyl-L-homoserine (R01776, EC 2.3.1.31). Catalysed by homoserine O-succinyltransferase/O-acetyltransferase: KO02_08895.
  O-Acetyl-L-homoserine <=> L-Homocysteine. O-Acetyl-L-homoserine + Thiosulfate + Thioredoxin + H+ <=> L-Homocysteine + Sulfite + Thioredoxin disulfide + Acetate (R02026). Catalysed by O-acetylhomoserine (thiol)-lyase: KO02_12830.
  Imidazole-4-acetaldehyde <=> Imidazole-4-acetate. Imidazole-4-acetaldehyde + NAD+ + H2O <=> Imidazole-4-acetate + NADH + H+ (R04065, EC 1.2.1.3). Catalysed by aldehyde dehydrogenase (NAD+): KO02_13955.
  Nicotinamide-beta-riboside <=> Nicotinamide. Nicotinamide-beta-riboside + Orthophosphate <=> Nicotinamide + alpha-D-Ribose 1-phosphate (R02294, EC 2.4.2.1). Catalysed by purine-nucleoside phosphorylase: KO02_20950.
  Nicotinamide-beta-riboside <=> Nicotinamide D-ribonucleotide. Nicotinamide D-ribonucleotide + H2O <=> Nicotinamide-beta-riboside + Orthophosphate (R02323, EC 3.1.3.5). Catalysed by 5'-nucleotidase: KO02_14645; 5'/3'-nucleotidase: KO02_00975, KO02_10790.
  Nicotinamide D-ribonucleotide <=> NAD+. ATP + Nicotinamide D-ribonucleotide <=> Diphosphate + NAD+ (R00137, EC 2.7.7.18). Catalysed by nicotinate-nucleotide adenylyltransferase: KO02_00950.
  L-Rhamnose <=> L-Rhamnulose (R02437, EC 5.3.1.14). Catalysed by L-rhamnose isomerase / sugar isomerase: KO02_20210.
  Deoxyuridine <=> dUMP. ATP + Deoxyuridine <=> ADP + dUMP (R02099, EC 2.7.1.21). Catalysed by thymidine kinase: KO02_05515.
  Deoxyuridine <=> dUMP. dUMP + H2O <=> Deoxyuridine + Orthophosphate (R02102, EC 3.1.3.5). Catalysed by 5'-nucleotidase: KO02_14645; 5'/3'-nucleotidase: KO02_00975, KO02_10790.
  Deoxyuridine <=> Uracil. Deoxyuridine + Orthophosphate <=> Uracil + 2-Deoxy-D-ribose 1-phosphate (R02484, EC 2.4.2.1). Catalysed by purine-nucleoside phosphorylase: KO02_20950.
  (R)-S-Lactoylglutathione <=> Methylglyoxal. (R)-S-Lactoylglutathione <=> Glutathione + Methylglyoxal (R02530, EC 4.4.1.5). Catalysed by lactoylglutathione lyase: KO02_08415, KO02_11430.
  beta-D-Fructose 6-phosphate <=> alpha-D-Glucose 6-phosphate. alpha-D-Glucose 6-phosphate <=> beta-D-Fructose 6-phosphate (R02740, EC 5.3.1.9). Catalysed by glucose-6-phosphate isomerase: pgi.
  3-Oxoacyl-[acyl-carrier protein] <=> (3R)-3-Hydroxyacyl-[acyl-carrier protein]. (3R)-3-Hydroxyacyl-[acyl-carrier protein] + NADP+ <=> 3-Oxoacyl-[acyl-carrier protein] + NADPH + H+ (R02767, EC 1.1.1.100). Catalysed by 3-oxoacyl-[acyl-carrier protein] reductase: KO02_07990, KO02_15440.
  (3R)-3-Hydroxyacyl-[acyl-carrier protein] <=> trans-2,3-Dehydroacyl-[acyl-carrier protein]. (3R)-3-Hydroxyacyl-[acyl-carrier protein] <=> trans-2,3-Dehydroacyl-[acyl-carrier protein] + H2O (R10208, EC 4.2.1.59). Catalysed by 3-hydroxyacyl-[acyl-carrier-protein] dehydratase: KO02_12700; UDP-3-O-[3-hydroxymyristoyl] N-acetylglucosamine deacetylase / 3-hydroxyacyl-[acyl-carrier-protein] dehydratase: KO02_01785.
  UDP-N-acetylmuramoyl-L-alanine <=> UDP-N-acetylmuramoyl-L-alanyl-D-glutamate. ATP + UDP-N-acetylmuramoyl-L-alanine + D-Glutamate <=> ADP + Orthophosphate + UDP-N-acetylmuramoyl-L-alanyl-D-glutamate (R02783, EC 6.3.2.9). Catalysed by UDP-N-acetylmuramoylalanine--D-glutamate ligase: KO02_04545.
  UDP-N-acetylmuramoyl-L-alanyl-gamma-D-glutamyl-L-lysine <=> UDPMurNAc(oyl-L-Ala-D-gamma-Glu-L-Lys-D-Ala-D-Ala). ATP + UDP-N-acetylmuramoyl-L-alanyl-gamma-D-glutamyl-L-lysine + D-Alanyl-D-alanine <=> ADP + Orthophosphate + UDPMurNAc(oyl-L-Ala-D-gamma-Glu-L-Lys-D-Ala-D-Ala) (R04573, EC 6.3.2.10). Catalysed by Alr-MurF fusion protein: KO02_06420; UDP-N-acetylmuramoyl-tripeptide--D-alanyl-D-alanine ligase: KO02_01675.
  UDPMurNAc(oyl-L-Ala-D-gamma-Glu-L-Lys-D-Ala-D-Ala) <=> MurAc(oyl-L-Ala-D-gamma-Glu-L-Lys-D-Ala-D-Ala)-diphospho-undecaprenol. UDPMurNAc(oyl-L-Ala-D-gamma-Glu-L-Lys-D-Ala-D-Ala) + di-trans,poly-cis-Undecaprenyl phosphate <=> UMP + MurAc(oyl-L-Ala-D-gamma-Glu-L-Lys-D-Ala-D-Ala)-diphospho-undecaprenol (R05629, EC 2.7.8.13). Catalysed by phospho-N-acetylmuramoyl-pentapeptide-transferase: KO02_04540.
  MurAc(oyl-L-Ala-D-gamma-Glu-L-Lys-D-Ala-D-Ala)-diphospho-undecaprenol <=> Undecaprenyl-diphospho-N-acetylmuramoyl-(N-acetylglucosamine)-L-alanyl-gamma-D-glutamyl-L-lysyl-D-alanyl-D-alanine. MurAc(oyl-L-Ala-D-gamma-Glu-L-Lys-D-Ala-D-Ala)-diphospho-undecaprenol + UDP-N-acetyl-alpha-D-glucosamine <=> Undecaprenyl-diphospho-N-acetylmuramoyl-(N-acetylglucosamine)-L-alanyl-gamma-D-glutamyl-L-lysyl-D-alanyl-D-alanine + UDP (R05662, EC 2.4.1.227). Catalysed by UDP-N-acetylglucosamine--N-acetylmuramyl-(pentapeptide) pyrophosphoryl-undecaprenol N-acetylglucosamine transferase: KO02_04555.
  XTP <=> Xanthosine 5'-phosphate. XTP + H2O <=> Xanthosine 5'-phosphate + Diphosphate (R02720, EC 3.6.1.66). Catalysed by XTP/dITP diphosphohydrolase: KO02_03585.
  Pantetheine <=> Pantetheine 4'-phosphate. ATP + Pantetheine <=> ADP + Pantetheine 4'-phosphate (R02971, EC 2.7.1.33). Catalysed by type I pantothenate kinase: KO02_08760.
  UDP-N-acetylmuramoyl-L-alanine <=> UDP-N-acetylmuramate. ATP + UDP-N-acetylmuramate + L-Alanine <=> ADP + Orthophosphate + UDP-N-acetylmuramoyl-L-alanine (R03193, EC 6.3.2.8). Catalysed by UDP-N-acetylmuramate--alanine ligase: KO02_04560.
  4-Trimethylammoniobutanal <=> 4-Trimethylammoniobutanoate. 4-Trimethylammoniobutanal + NAD+ + H2O <=> 4-Trimethylammoniobutanoate + NADH + H+ (R03283, EC 1.2.1.3). Catalysed by aldehyde dehydrogenase (NAD+): KO02_13955.
  2-Carboxy-2,5-dihydro-5-oxofuran-2-acetate <=> 2-Oxo-2,3-dihydrofuran-5-acetate. 2-Carboxy-2,5-dihydro-5-oxofuran-2-acetate <=> 2-Oxo-2,3-dihydrofuran-5-acetate + CO2 (R03470, EC 4.1.1.44). Catalysed by 4-carboxymuconolactone decarboxylase: KO02_08305.
  3'-AMP <=> Adenosine. 3'-AMP + H2O <=> Adenosine + Orthophosphate (R01562, EC 3.1.3.6). Catalysed by 5'/3'-nucleotidase: KO02_00975, KO02_10790.
  3'-UMP <=> Uridine. 3'-UMP + H2O <=> Uridine + Orthophosphate (R01877, EC 3.1.3.6). Catalysed by 5'/3'-nucleotidase: KO02_00975, KO02_10790.
  Carbamate <=> Carbamoyl phosphate. ATP + Carbamate <=> ADP + Carbamoyl phosphate (R01395, EC 6.3.5.5). Catalysed by carbamoyl-phosphate synthase large subunit: KO02_02910; carbamoyl-phosphate synthase small subunit: KO02_07650.
  D-Allose 6-phosphate <=> D-Allulose 6-phosphate (R09030, EC 5.3.1.6). Catalysed by ribose 5-phosphate isomerase B: KO02_03960.
  L-Selenocysteine <=> L-Alanine + Hydrogen selenide. L-Selenocysteine + Reduced acceptor <=> Hydrogen selenide + L-Alanine + Acceptor (R03599, EC 4.4.1.16). Catalysed by cysteine desulfurase / selenocysteine lyase: KO02_05920.
  Glutaminyl-tRNA <=> L-Glutamine. ATP + L-Glutamine + tRNA(Gln) <=> AMP + Diphosphate + Glutaminyl-tRNA (R03652, EC 6.1.1.18). Catalysed by glutaminyl-tRNA synthetase: KO02_20740.
  Phylloquinone <=> Phylloquinol. Phylloquinone + NADH + H+ <=> Phylloquinol + NAD+ (R03816, EC 1.6.5.2). Catalysed by NAD(P)H dehydrogenase (quinone): KO02_14310; NAD(P)H dehydrogenase (quinone): KO02_09605, KO02_13715.
  3'-CMP <=> Cytidine. 3'-CMP + H2O <=> Cytidine + Orthophosphate (R02370, EC 3.1.3.6). Catalysed by 5'/3'-nucleotidase: KO02_00975, KO02_10790.
  3-Hydroxyisovaleryl-CoA <=> 3-Methylcrotonyl-CoA. 3-Hydroxyisovaleryl-CoA <=> 3-Methylcrotonyl-CoA + H2O (R04137, EC 4.2.1.17). Catalysed by 3-hydroxyacyl-CoA dehydrogenase / enoyl-CoA hydratase / 3-hydroxybutyryl-CoA epimerase: KO02_06535.
  Globoside <=> alpha-D-Galactosyl-(1->4)-beta-D-galactosyl-(1->4)-beta-D-glucosyl-(1<->1)-ceramide. alpha-D-Galactosyl-(1->4)-beta-D-galactosyl-(1->4)-beta-D-glucosyl-(1<->1)-ceramide + N-Acetyl-D-galactosamine <=> Globoside + H2O (R04184, EC 3.2.1.52). Catalysed by hexosaminidase: KO02_02915, KO02_03255.
  alpha-D-Galactosyl-(1->4)-beta-D-galactosyl-(1->4)-beta-D-glucosyl-(1<->1)-ceramide <=> Lactosylceramide. alpha-D-Galactosyl-(1->4)-beta-D-galactosyl-(1->4)-beta-D-glucosyl-(1<->1)-ceramide + H2O <=> D-Galactose + Lactosylceramide (R03618, EC 3.2.1.22). Catalysed by alpha-galactosidase: KO02_17650.
  (2S,3S)-3-Hydroxy-2-methylbutanoyl-CoA <=> 2-Methylacetoacetyl-CoA. (2S,3S)-3-Hydroxy-2-methylbutanoyl-CoA + NAD+ <=> 2-Methylacetoacetyl-CoA + NADH + H+ (R04203, EC 1.1.1.35). Catalysed by 3-hydroxyacyl-CoA dehydrogenase / enoyl-CoA hydratase / 3-hydroxybutyryl-CoA epimerase: KO02_06535.
  (2S,3S)-3-Hydroxy-2-methylbutanoyl-CoA <=> 2-Methylbut-2-enoyl-CoA. (2S,3S)-3-Hydroxy-2-methylbutanoyl-CoA <=> 2-Methylbut-2-enoyl-CoA + H2O (R04204, EC 4.2.1.17). Catalysed by 3-hydroxyacyl-CoA dehydrogenase / enoyl-CoA hydratase / 3-hydroxybutyryl-CoA epimerase: KO02_06535.
  O-1-Alk-1-enyl-2-acyl-sn-glycero-3-phosphoethanolamine <=> 1-Alkenyl-2-acylglycerol. O-1-Alk-1-enyl-2-acyl-sn-glycero-3-phosphoethanolamine + H2O <=> 1-Alkenyl-2-acylglycerol + Ethanolamine phosphate (R07381, EC 3.1.4.3). Catalysed by phospholipase C: KO02_08425, KO02_13685, KO02_16765.
  N-Acetyl-D-galactosaminyl-(N-acetylneuraminyl)-D-galactosyl-D-glucosylceramide <=> GM3. N-Acetyl-D-galactosaminyl-(N-acetylneuraminyl)-D-galactosyl-D-glucosylceramide + H2O <=> GM3 + N-Acetyl-D-galactosamine (R04586, EC 3.2.1.52). Catalysed by hexosaminidase: KO02_02915, KO02_03255.
  GM3 <=> Lactosylceramide. Lactosylceramide + N-Acetylneuraminate <=> GM3 + H2O (R03491, EC 3.2.1.18). Catalysed by sialidase-1: KO02_01165.
  5-Hydroxyindoleacetaldehyde <=> 5-Hydroxyindoleacetate. 5-Hydroxyindoleacetaldehyde + NAD+ + H2O <=> 5-Hydroxyindoleacetate + H+ + NADH (R04903, EC 1.2.1.3). Catalysed by aldehyde dehydrogenase (NAD+): KO02_13955.
  Se-Methyl-L-selenocysteine <=> Methaneselenol. Se-Methyl-L-selenocysteine + H2O <=> Pyruvate + Ammonia + Methaneselenol (R09366, EC 4.4.1.1). Catalysed by cystathionine gamma-lyase: KO02_07550.
  Selenohomocysteine <=> L-Selenomethionine. Selenohomocysteine + 5-Methyltetrahydropteroyltri-L-glutamate <=> L-Selenomethionine + Tetrahydropteroyltri-L-glutamate (R09365, EC 2.1.1.14). Catalysed by 5-methyltetrahydropteroyltriglutamate--homocysteine methyltransferase: KO02_02235.
  L-Selenomethionine <=> Methaneselenol. L-Selenomethionine + H2O <=> Methaneselenol + Ammonia + 2-Oxobutanoate (R04770, EC 4.4.1.1, 4.4.1.11). Catalysed by cystathionine gamma-lyase: KO02_07550; methionine-gamma-lyase: KO02_16795.
  L-Selenomethionine <=> Selenomethionyl-tRNA(Met). ATP + L-Selenomethionine + tRNA(Met) <=> AMP + Diphosphate + Selenomethionyl-tRNA(Met) (R04773, EC 6.1.1.10). Catalysed by methionyl-tRNA synthetase: KO02_01335.
  GA2 <=> Lactosylceramide. GA2 + H2O <=> Lactosylceramide + N-Acetyl-D-galactosamine (R03492, EC 3.2.1.52). Catalysed by hexosaminidase: KO02_02915, KO02_03255.
  Guanosine 3'-phosphate <=> Guanosine. Guanosine 3'-phosphate + H2O <=> Guanosine + Orthophosphate (R02148, EC 3.1.3.6). Catalysed by 5'/3'-nucleotidase: KO02_00975, KO02_10790.
  trans-3-Chloroacrylic acid <=> trans-3-Chloroallyl aldehyde. trans-3-Chloroallyl aldehyde + H2O <=> trans-3-Chloroacrylic acid + 2 H+ (R05237, EC 1.2.1.3). Catalysed by aldehyde dehydrogenase (NAD+): KO02_13955.
  cis-3-Chloroacrylic acid <=> cis-3-Chloroallyl aldehyde. cis-3-Chloroallyl aldehyde + H2O <=> cis-3-Chloroacrylic acid + 2 H+ (R05238, EC 1.2.1.3). Catalysed by aldehyde dehydrogenase (NAD+): KO02_13955.
  Chloroacetic acid <=> Chloroacetaldehyde. Chloroacetaldehyde + NAD+ + H2O <=> Chloroacetic acid + NADH + H+ (R05286, EC 1.2.1.3). Catalysed by aldehyde dehydrogenase (NAD+): KO02_13955.
  L-Allothreonine <=> Glycine. L-Allothreonine <=> Glycine + Acetaldehyde (R06171, EC 4.1.2.48). Catalysed by threonine aldolase: KO02_07120.
  (R)-Lipoate <=> Lipoyl-AMP. ATP + (R)-Lipoate <=> Diphosphate + Lipoyl-AMP (R07770, EC 6.3.1.20). Catalysed by lipoate---protein ligase: KO02_16820.
  2-Fluorobenzoate <=> 2-Fluorocyclohexadiene-cis,cis-1,2-diol-1-carboxylate. 2-Fluorobenzoate + NADH + H+ + Oxygen <=> 2-Fluorocyclohexadiene-cis,cis-1,2-diol-1-carboxylate + NAD+ (R08100, EC 1.14.12.10). Catalysed by benzoate/toluate 1,2-dioxygenase subunit alpha: KO02_15960; benzoate/toluate 1,2-dioxygenase subunit beta: KO02_15965; benzoate/toluate 1,2-dioxygenase reductase component: KO02_15970.
  3-Fluorobenzoate <=> 5-Fluorocyclohexadiene-cis,cis-1,2-diol-1-carboxylate. 3-Fluorobenzoate + NADH + H+ + Oxygen <=> 5-Fluorocyclohexadiene-cis,cis-1,2-diol-1-carboxylate + NAD+ (R08109, EC 1.14.12.10). Catalysed by benzoate/toluate 1,2-dioxygenase subunit alpha: KO02_15960; benzoate/toluate 1,2-dioxygenase subunit beta: KO02_15965; benzoate/toluate 1,2-dioxygenase reductase component: KO02_15970.
  5-Fluorocyclohexadiene-cis,cis-1,2-diol-1-carboxylate <=> 4-Fluorocatechol. 5-Fluorocyclohexadiene-cis,cis-1,2-diol-1-carboxylate + NAD+ <=> 4-Fluorocatechol + NADH + CO2 + H+ (R08112, EC 1.3.1.25). Catalysed by dihydroxycyclohexadiene carboxylate dehydrogenase: benD.
  4-Fluorocatechol <=> 3-Fluoro-cis,cis-muconate. 4-Fluorocatechol + Oxygen <=> 3-Fluoro-cis,cis-muconate (R08115, EC 1.13.11.1). Catalysed by catechol 1,2-dioxygenase: KO02_15955.
  3-Fluoro-cis,cis-muconate <=> 4-Fluoromuconolactone (R08116, EC 5.5.1.1). Catalysed by muconate cycloisomerase: KO02_15945.
  4-Fluorobenzoate <=> 4-Fluorocyclohexadiene-cis,cis-1,2-diol-1-carboxylate. 4-Fluorobenzoate + NADH + H+ + Oxygen <=> 4-Fluorocyclohexadiene-cis,cis-1,2-diol-1-carboxylate + NAD+ (R08110, EC 1.14.12.10). Catalysed by benzoate/toluate 1,2-dioxygenase subunit alpha: KO02_15960; benzoate/toluate 1,2-dioxygenase subunit beta: KO02_15965; benzoate/toluate 1,2-dioxygenase reductase component: KO02_15970.
  4-Fluorocyclohexadiene-cis,cis-1,2-diol-1-carboxylate <=> 4-Fluorocatechol. 4-Fluorocyclohexadiene-cis,cis-1,2-diol-1-carboxylate + NAD+ <=> 4-Fluorocatechol + NADH + CO2 + H+ (R08113, EC 1.3.1.25). Catalysed by dihydroxycyclohexadiene carboxylate dehydrogenase: benD.
  1D-chiro-Inositol <=> 1-Keto-D-chiro-inositol. 1D-chiro-Inositol + NAD+ <=> 1-Keto-D-chiro-inositol + NADH + H+ (R09951, EC 1.1.1.369). Catalysed by myo-inositol 2-dehydrogenase / D-chiro-inositol 1-dehydrogenase: KO02_06260, KO02_07050, KO02_12660.
  Linamarin <=> Acetone cyanohydrin. Linamarin + H2O <=> Acetone cyanohydrin + beta-D-Glucose (R10040, EC 3.2.1.21). Catalysed by beta-glucosidase: KO02_03310, KO02_09520; beta-glucosidase: KO02_16030.
  Maltose 6'-phosphate <=> Maltose. Maltose 6'-phosphate + H2O <=> Maltose + Orthophosphate (R10486, EC 3.1.3.90). Catalysed by maltose 6'-phosphate phosphatase: KO02_09090.
  (S)-2-Aminobutanoate <=> 2-Oxobutanoate. (S)-2-Aminobutanoate + 2-Oxoglutarate <=> 2-Oxobutanoate + L-Glutamate (R10991, EC 2.6.1.42). Catalysed by branched-chain amino acid aminotransferase: KO02_14760, KO02_19890, KO02_20300.
  gamma-L-Glutamyl-L-2-aminobutyrate <=> Ophthalmate. ATP + gamma-L-Glutamyl-L-2-aminobutyrate + Glycine <=> ADP + Orthophosphate + Ophthalmate (R10994, EC 6.3.2.3). Catalysed by glutathione synthase: KO02_10525.
  (R)-Lipoate <=> Enzyme N6-(lipoyl)lysine. ATP + (R)-Lipoate + [Lipoyl-carrier protein]-L-lysine <=> Protein N6-(lipoyl)lysine + AMP + Diphosphate (R11143, EC 6.3.1.20). Catalysed by lipoate---protein ligase: KO02_16820.
  H. pylori KDO2-lipid IVA <=> Stearoyl-KDO2-lipid IVA. Octadecanoyl-[acyl-carrier protein] + H. pylori KDO2-lipid IVA <=> Stearoyl-KDO2-lipid IVA + Acyl-carrier protein (R12193, EC 2.3.1.-). Catalysed by Kdo2-lipid IVA lauroyltransferase/acyltransferase: KO02_07175.
  Acyl-[acyl-carrier protein] <=> Acyl phosphate. Acyl-[acyl-carrier protein] + Orthophosphate <=> Acyl phosphate + Acyl-carrier protein (R12240, EC 2.3.1.274). Catalysed by phosphate acyltransferase: KO02_03985.
  (R)-Lipoate <=> Lipoylprotein. ATP + (R)-Lipoate + Glycine cleavage system H <=> Lipoylprotein + AMP + Diphosphate (R12433, EC 6.3.1.20). Catalysed by lipoate---protein ligase: KO02_16820.
  Dihydrolipoate <=> Dihydrolipoyl-AMP. ATP + Dihydrolipoate <=> Dihydrolipoyl-AMP + Diphosphate (R12434). Catalysed by lipoate---protein ligase: KO02_16820.
  Daidzin <=> Daidzein. Daidzin + H2O <=> Daidzein + beta-D-Glucose (R13051, EC 3.2.1.21). Catalysed by beta-glucosidase: KO02_03310, KO02_09520; beta-glucosidase: KO02_16030.
  beta-L-Fucopyranose <=> L-Fucono-1,5-lactone. beta-L-Fucopyranose + NADP+ <=> L-Fucono-1,5-lactone + NADPH + H+ (R13105, EC 1.1.1.435). Catalysed by L-fucose dehydrogenase: KO02_11055.
  2-Aminoethylphosphonate <=> Phosphonoacetaldehyde. 2-Aminoethylphosphonate + Oxygen + H2O <=> Phosphonoacetaldehyde + Ammonia + Hydrogen peroxide (R13389, EC 1.5.3.27). Catalysed by 2-(methylaminoethyl)phosphonate oxidase: KO02_04930.
  Acyl-[acyl-carrier protein] + Malonyl-[acyl-carrier protein] <=> 3-Oxoacyl-[acyl-carrier protein] + CO2 + Acyl-carrier protein (R02768, EC 2.3.1.179, 2.3.1.41). Catalysed by 3-oxoacyl-[acyl-carrier-protein] synthase I: KO02_12695; 3-oxoacyl-[acyl-carrier-protein] synthase II: KO02_02275.

Other genes on the map:
  KO02_05440: cytochrome C [K00406]
  KO02_19065: ATP synthase F0 subunit A [K02108]
  KO02_19055: ATP F0F1 synthase subunit B [K02109]
  KO02_19060: ATP synthase subunit C [K02110]
  KO02_19045: ATP F0F1 synthase subunit alpha [K02111; EC 7.1.2.2, 7.2.2.1]
  KO02_20280: ATP synthase subunit beta [K02112; EC 7.1.2.2, 7.2.2.1]
  KO02_19050: ATPase [K02113]
  KO02_20285: ATP synthase subunit epsilon [K02114]
  KO02_19040: ATP F0F1 synthase subunit gamma [K02115]
  KO02_03410: cytochrome C oxidase [K02274; EC 7.1.1.9]
  KO02_03405: heme transporter CcmD [K02275; EC 7.1.1.9]
  KO02_03425: cytochrome C oxidase subunit III [K02276; EC 7.1.1.9]
  KO02_03430: cytochrome oxidase subunit III [K02276; EC 7.1.1.9]
  KO02_03435: caa(3)-type oxidase [K02277; EC 7.1.1.9]
  KO02_01250: glucosamine-6-phosphate deaminase [K02564; EC 3.5.99.6]
  KO02_06765: glucosamine-6-phosphate deaminase [K02564; EC 3.5.99.6]
  KO02_04530: cell division protein [K03587; EC 3.4.16.4]
  KO02_03455: peptidoglycan transglycosylase [K03814; EC 2.4.99.28]
  KO02_14825: NADH dehydrogenase [K03885; EC 1.6.5.9]
  KO02_20135: peptidase [K05366; EC 2.4.99.28, 3.4.16.4]
  KO02_15285: penicillin-binding protein [K05515; EC 3.4.16.4]
  KO02_03245: D-alanyl-D-alanine carboxypeptidase [K07259; EC 3.4.16.4, 3.4.21.-]
  KO02_05875: peptidase S13 [K07259; EC 3.4.16.4, 3.4.21.-]
  KO02_09545: hypothetical protein [K08738]
  KO02_16975: Crp/Fnr family transcriptional regulator [K08738]
  KO02_05430: bifunctional cbb3-type cytochrome c oxidase subunit I/II [K15862; EC 7.1.1.9]
  KO02_01215: serine-type D-Ala-D-Ala carboxypeptidase [K21469; EC 3.4.16.4]
  KO02_19345: UDP-glucose 4-epimerase [K28561; EC 1.-.-.-]
  KO02_11030: L-fucose mutarotase [K29028; EC 5.1.3.29]

Modules complete in this genome:
  Lysine biosynthesis, DAP dehydrogenase pathway, aspartate => lysine (M00526)
  Lysine biosynthesis, DAP aminotransferase pathway, aspartate => lysine (M00527)
  Valine/isoleucine biosynthesis, pyruvate => valine / 2-oxobutanoate => isoleucine (M00019)
  Cysteine biosynthesis, serine => cysteine (M00021)
  Tryptophan biosynthesis, chorismate => tryptophan (M00023)
  Tetrahydrofolate biosynthesis, GTP => THF (M00126)
  C10-C20 isoprenoid biosynthesis, bacteria (M00364)
  Histidine biosynthesis, PRPP => histidine (M00026)
  Methionine degradation (M00035)
  De novo purine biosynthesis, PRPP + glutamine => IMP (M00048)
  Adenine ribonucleotide biosynthesis, IMP => ADP,ATP (M00049)
  Guanine ribonucleotide biosynthesis, IMP => GDP,GTP (M00050)
  Pyrimidine ribonucleotide biosynthesis, UMP => UDP/UTP,CDP/CTP (M00052)
  Deoxyribonucleotide biosynthesis, ADP/GDP/CDP/UDP => dATP/dGTP/dCTP/dUTP (M00053)
  beta-Oxidation, acyl-CoA synthesis (M00086)
  CMP-KDO biosynthesis, ribulose-5P => CMP-KDO (M00063)
  Cysteine biosynthesis, homocysteine + serine => cysteine (M00338)
  Histidine degradation, histidine => N-formiminoglutamate => glutamate (M00045)
  NADH:quinone oxidoreductase, prokaryotes (M00144)
  Citrate cycle, first carbon oxidation, oxaloacetate => 2-oxoglutarate (M00010)
  Citrate cycle, second carbon oxidation, 2-oxoglutarate => oxaloacetate (M00011)
  Glycolysis, core module involving three-carbon compounds (M00002)
  Gluconeogenesis, oxaloacetate => fructose-6P (M00003)
  PRPP biosynthesis, ribose-5P => PRPP (M00005)
  Glycolysis (Embden-Meyerhof pathway), glucose => pyruvate (M00001)
  NAD biosynthesis, aspartate => quinolinate => NAD (M00115)
  Pentose phosphate pathway, non-oxidative phase, fructose-6P => ribose-5P (M00007)
  Citrate cycle (TCA cycle, Krebs cycle) (M00009)
  Proline biosynthesis, glutamate => proline (M00015)
  Threonine biosynthesis, aspartate => homoserine => threonine (M00018)
  Coenzyme A biosynthesis, pantothenate => CoA (M00120)
  Heme biosynthesis, plants and bacteria, glutamate => heme (M00121)
  C5 isoprenoid biosynthesis, non-mevalonate pathway (M00096)
  Lycopene biosynthesis, geranylgeranyl-PP => lycopene (M00097)
  Cytochrome c oxidase, prokaryotes (M00155)
  Glycine cleavage system (M00621)
  Galactose degradation, Leloir pathway, galactose => alpha-D-glucose-1P (M00632)
  UDP-Gal biosynthesis, Gal => UDP-Gal (M00554)
  Benzoate degradation, benzoate => catechol / methylbenzoate => methylcatechol (M00551)
  Catechol ortho-cleavage, catechol => 3-oxoadipate (M00568)
  Isoleucine biosynthesis, threonine => 2-oxobutanoate => isoleucine (M00570)
  F-type ATPase, prokaryotes and chloroplasts (M00157)
  Fatty acid biosynthesis, initiation (M00082)
  Fatty acid biosynthesis, elongation (M00083)
  CAM (Crassulacean acid metabolism), dark (M00168)
  Pyruvate oxidation, pyruvate => acetyl-CoA (M00307)
  Phosphatidylethanolamine (PE) biosynthesis, PA => PS => PE (M00093)
  dTDP-L-Rha biosynthesis, Glc-1P => dTDP-L-Rha (M00793)
  Lipoic acid biosynthesis, plants and bacteria, octanoyl-ACP => dihydrolipoyl-E2/H (M00881)
  UDP-L-FucNAc biosynthesis, UDP-GlcNAc => UDP-L-FucNAc (M00923)
  Proline degradation, proline => glutamate (M00970)
  Menaquinone biosynthesis, futalosine pathway (M00930)
  GDP-L-Fuc biosynthesis, GDP-Man => GDP-L-Fuc (M01016)
  UDP-GalNAcA biosynthesis, UDP-GlcNAc => UDP-GalNAcA (M01036)
  Methylcitrate cycle (M00982)
